Pathway: Pinene, camphor and geraniol degradation - Yersinia pestis Angola
KEGG pathway ypg00907
Organism: Yersinia pestis Angola (Prokaryotes > Bacteria > Enterobacteria > Yersinia)
Projected from a reference pathway through KEGG orthologs, so not all of it need apply to this organism.
Class: Metabolism > Metabolism of terpenoids and polyketides

Reactions:
  7-Methyl-3-oxo-6-octenoyl-CoA => 5-Methylhex-4-enoyl-CoA. 7-Methyl-3-oxo-6-octenoyl-CoA + CoA <=> 5-Methylhex-4-enoyl-CoA + Acetyl-CoA (R08091, EC 2.3.1.16). Catalysed by acetyl-CoA acyltransferase: fadI (YpAngola_A0383), fadA (YpAngola_A1911).
  (2E)-5-Methylhexa-2,4-dienoyl-CoA => 3-Hydroxy-5-methylhex-4-enoyl-CoA. (2E)-5-Methylhexa-2,4-dienoyl-CoA + H2O <=> 3-Hydroxy-5-methylhex-4-enoyl-CoA (R08093, EC 4.2.1.17). Catalysed by 3-hydroxyacyl-CoA dehydrogenase / enoyl-CoA hydratase / 3-hydroxybutyryl-CoA epimerase: fadJ (YpAngola_A0382); 3-hydroxyacyl-CoA dehydrogenase / enoyl-CoA hydratase / 3-hydroxybutyryl-CoA epimerase / enoyl-CoA isomerase: fadB (YpAngola_A1912).
  3-Hydroxy-5-methylhex-4-enoyl-CoA => 5-Methyl-3-oxo-4-hexenoyl-CoA. 3-Hydroxy-5-methylhex-4-enoyl-CoA + NAD+ <=> 5-Methyl-3-oxo-4-hexenoyl-CoA + NADH + H+ (R08094, EC 1.1.1.35). Catalysed by 3-hydroxyacyl-CoA dehydrogenase / enoyl-CoA hydratase / 3-hydroxybutyryl-CoA epimerase: fadJ; 3-hydroxyacyl-CoA dehydrogenase / enoyl-CoA hydratase / 3-hydroxybutyryl-CoA epimerase / enoyl-CoA isomerase: fadB.
  5-Methyl-3-oxo-4-hexenoyl-CoA => 3-Methylcrotonyl-CoA. 5-Methyl-3-oxo-4-hexenoyl-CoA + CoA <=> 3-Methylcrotonyl-CoA + Acetyl-CoA (R08095, EC 2.3.1.16). Catalysed by acetyl-CoA acyltransferase: fadI, fadA.
  cis-2-Methyl-5-isopropylhexa-2,5-dienoyl-CoA => 3-Hydroxy-2,6-dimethyl-5-methylene-heptanoyl-CoA. cis-2-Methyl-5-isopropylhexa-2,5-dienoyl-CoA + H2O <=> 3-Hydroxy-2,6-dimethyl-5-methylene-heptanoyl-CoA (R06411, EC 4.2.1.17). Catalysed by 3-hydroxyacyl-CoA dehydrogenase / enoyl-CoA hydratase / 3-hydroxybutyryl-CoA epimerase: fadJ; 3-hydroxyacyl-CoA dehydrogenase / enoyl-CoA hydratase / 3-hydroxybutyryl-CoA epimerase / enoyl-CoA isomerase: fadB.
  trans-2-Methyl-5-isopropylhexa-2,5-dienoyl-CoA => 3-Hydroxy-2,6-dimethyl-5-methylene-heptanoyl-CoA. trans-2-Methyl-5-isopropylhexa-2,5-dienoyl-CoA + H2O <=> 3-Hydroxy-2,6-dimethyl-5-methylene-heptanoyl-CoA (R06412, EC 4.2.1.17). Catalysed by 3-hydroxyacyl-CoA dehydrogenase / enoyl-CoA hydratase / 3-hydroxybutyryl-CoA epimerase: fadJ; 3-hydroxyacyl-CoA dehydrogenase / enoyl-CoA hydratase / 3-hydroxybutyryl-CoA epimerase / enoyl-CoA isomerase: fadB.
